A KEGG organism pathway
Organism: Pseudomonas silvicola (Prokaryotes > Bacteria > other Gammaproteobacteria > Pseudomonas)
Derived from the reference map by orthology, which does not show that the pathway is active here.
Only part of this genome's gene assignments is listed here.

Reaction sequence 1 (genes listed for only part of it):
Step 1: Pyruvate => (S)-2-Acetolactate. (S)-2-Acetolactate + CO2 <=> 2 Pyruvate (R00226, EC 2.2.1.6). Catalysed by acetolactate synthase I/II/III large subunit: LZ023_00180; acetolactate synthase I/III small subunit: ilvN (LZ023_00175).
Step 2: (S)-2-Acetolactate <=> 3-Hydroxy-3-methyl-2-oxobutanoic acid (R05071, EC 1.1.1.86). Catalysed by ketol-acid reductoisomerase: ilvC (LZ023_00170).
Step 3: 3-Hydroxy-3-methyl-2-oxobutanoic acid => (R)-2,3-Dihydroxy-3-methylbutanoate. (R)-2,3-Dihydroxy-3-methylbutanoate + NADP+ <=> 3-Hydroxy-3-methyl-2-oxobutanoic acid + NADPH + H+ (R04440, EC 1.1.1.86). Catalysed by ketol-acid reductoisomerase: ilvC.
* Alternative to steps 2-3: (S)-2-Acetolactate => (R)-2,3-Dihydroxy-3-methylbutanoate. (R)-2,3-Dihydroxy-3-methylbutanoate + NADP+ <=> (S)-2-Acetolactate + NADPH + H+ (R04439, EC 1.1.1.86). Catalysed by ketol-acid reductoisomerase: ilvC.
Step 4: (R)-2,3-Dihydroxy-3-methylbutanoate => 3-Methyl-2-oxobutanoic acid. (R)-2,3-Dihydroxy-3-methylbutanoate <=> 3-Methyl-2-oxobutanoic acid + H2O (R04441, EC 4.2.1.9). Catalysed by dihydroxy-acid dehydratase: ilvD (LZ023_06055).
Step 5: 3-Methyl-2-oxobutanoic acid <=> L-Valine. Reaction R01214.
Step 6: New starting compound: 2-Oxobutanoate => (S)-2-Aceto-2-hydroxybutanoate. Pyruvate + 2-Oxobutanoate <=> (S)-2-Aceto-2-hydroxybutanoate + CO2 (R08648, EC 2.2.1.6). Catalysed by acetolactate synthase I/II/III large subunit: LZ023_00180; acetolactate synthase I/III small subunit: ilvN.
Step 7: (S)-2-Aceto-2-hydroxybutanoate <=> (R)-3-Hydroxy-3-methyl-2-oxopentanoate (R05069, EC 1.1.1.86). Catalysed by ketol-acid reductoisomerase: ilvC.
Step 8: (R)-3-Hydroxy-3-methyl-2-oxopentanoate => (R)-2,3-Dihydroxy-3-methylpentanoate. (R)-2,3-Dihydroxy-3-methylpentanoate + NADP+ <=> (R)-3-Hydroxy-3-methyl-2-oxopentanoate + NADPH + H+ (R05068, EC 1.1.1.86). Catalysed by ketol-acid reductoisomerase: ilvC.
Step 9: (R)-2,3-Dihydroxy-3-methylpentanoate => (S)-3-Methyl-2-oxopentanoic acid. (R)-2,3-Dihydroxy-3-methylpentanoate <=> (S)-3-Methyl-2-oxopentanoic acid + H2O (R05070, EC 4.2.1.9). Catalysed by dihydroxy-acid dehydratase: ilvD.
Step 10: (S)-3-Methyl-2-oxopentanoic acid <=> L-Isoleucine. Reaction R02199.

Reaction sequence 2 (genes listed for only part of it):
Step 1: L-Aspartate => 4-Phospho-L-aspartate. Reaction R00480.
Step 2: 4-Phospho-L-aspartate => L-Aspartate 4-semialdehyde. L-Aspartate 4-semialdehyde + Orthophosphate + NADP+ <=> 4-Phospho-L-aspartate + NADPH + H+ (R02291, EC 1.2.1.11). Catalysed by aspartate-semialdehyde dehydrogenase: asd (LZ023_30700).
Step 3: L-Aspartate 4-semialdehyde => (2S,4S)-4-Hydroxy-2,3,4,5-tetrahydrodipicolinate. L-Aspartate 4-semialdehyde + Pyruvate <=> (2S,4S)-4-Hydroxy-2,3,4,5-tetrahydrodipicolinate + H2O (R10147, EC 4.3.3.7). Catalysed by 4-hydroxy-tetrahydrodipicolinate synthase: LZ023_21185.
Step 4: (2S,4S)-4-Hydroxy-2,3,4,5-tetrahydrodipicolinate => 2,3,4,5-Tetrahydrodipicolinate. 2,3,4,5-Tetrahydrodipicolinate + NAD+ + H2O <=> (2S,4S)-4-Hydroxy-2,3,4,5-tetrahydrodipicolinate + NADH + H+ (R04198, EC 1.17.1.8). Catalysed by 4-hydroxy-tetrahydrodipicolinate reductase: dapB (LZ023_00435). Alternatively: 2,3,4,5-Tetrahydrodipicolinate + NADP+ + H2O <=> (2S,4S)-4-Hydroxy-2,3,4,5-tetrahydrodipicolinate + NADPH + H+ (R04199, EC 1.17.1.8). Catalysed by 4-hydroxy-tetrahydrodipicolinate reductase: dapB.
Step 5: 2,3,4,5-Tetrahydrodipicolinate => N-Succinyl-2-L-amino-6-oxoheptanedioate. Succinyl-CoA + 2,3,4,5-Tetrahydrodipicolinate + H2O <=> CoA + N-Succinyl-2-L-amino-6-oxoheptanedioate (R04365, EC 2.3.1.117). Catalysed by 2,3,4,5-tetrahydropyridine-2,6-dicarboxylate N-succinyltransferase: dapD (LZ023_11645).
Step 6: N-Succinyl-2-L-amino-6-oxoheptanedioate => N-Succinyl-LL-2,6-diaminoheptanedioate. N-Succinyl-LL-2,6-diaminoheptanedioate + 2-Oxoglutarate <=> N-Succinyl-2-L-amino-6-oxoheptanedioate + L-Glutamate (R04475, EC 2.6.1.17). Catalysed by acetylornithine/N-succinyldiaminopimelate aminotransferase: LZ023_13885.
Step 7: N-Succinyl-LL-2,6-diaminoheptanedioate => LL-2,6-Diaminoheptanedioate. N-Succinyl-LL-2,6-diaminoheptanedioate + H2O <=> Succinate + LL-2,6-Diaminoheptanedioate (R02734, EC 3.5.1.18). Catalysed by succinyl-diaminopimelate desuccinylase: dapE (LZ023_11590).
Step 8: LL-2,6-Diaminoheptanedioate => meso-2,6-Diaminoheptanedioate. Reaction R02735.
Step 9: meso-2,6-Diaminoheptanedioate => L-Lysine. meso-2,6-Diaminoheptanedioate <=> L-Lysine + CO2 (R00451, EC 4.1.1.20). Catalysed by diaminopimelate decarboxylase: lysA (LZ023_03110), lysA (LZ023_13975).

Reaction sequence 3 (genes listed for only part of it):
Step 1: 5-Phospho-alpha-D-ribose 1-diphosphate => 1-(5-Phospho-D-ribosyl)-ATP. 1-(5-Phospho-D-ribosyl)-ATP + Diphosphate <=> ATP + 5-Phospho-alpha-D-ribose 1-diphosphate (R01071, EC 2.4.2.17). Catalysed by ATP phosphoribosyltransferase: hisG (LZ023_09475).
Step 2: 1-(5-Phospho-D-ribosyl)-ATP => Phosphoribosyl-AMP. Reaction R04035.
Step 3: Phosphoribosyl-AMP => 5-(5-Phospho-D-ribosylaminoformimino)-1-(5-phosphoribosyl)-imidazole-4-carboxamide. Phosphoribosyl-AMP + H2O <=> 5-(5-Phospho-D-ribosylaminoformimino)-1-(5-phosphoribosyl)-imidazole-4-carboxamide (R04037, EC 3.5.4.19). Catalysed by phosphoribosyl-AMP cyclohydrolase: hisI (LZ023_02135).
Step 4: 5-(5-Phospho-D-ribosylaminoformimino)-1-(5-phosphoribosyl)-imidazole-4-carboxamide <=> N-(5'-Phospho-D-1'-ribulosylformimino)-5-amino-1-(5''-phospho-D-ribosyl)-4-imidazolecarboxamide (R04640, EC 5.3.1.16). Catalysed by phosphoribosylformimino-5-aminoimidazole carboxamide ribotide isomerase: hisA (LZ023_02430).
Step 5: N-(5'-Phospho-D-1'-ribulosylformimino)-5-amino-1-(5''-phospho-D-ribosyl)-4-imidazolecarboxamide => D-erythro-1-(Imidazol-4-yl)glycerol 3-phosphate. N-(5'-Phospho-D-1'-ribulosylformimino)-5-amino-1-(5''-phospho-D-ribosyl)-4-imidazolecarboxamide + L-Glutamine <=> D-erythro-1-(Imidazol-4-yl)glycerol 3-phosphate + 1-(5'-Phosphoribosyl)-5-amino-4-imidazolecarboxamide + L-Glutamate (R04558, EC 4.3.2.10). Catalysed by imidazole glycerol-phosphate synthase subunit HisF: hisF (LZ023_02425); imidazole glycerol-phosphate synthase subunit HisH: hisH (LZ023_02440).
Step 6: D-erythro-1-(Imidazol-4-yl)glycerol 3-phosphate => 3-(Imidazol-4-yl)-2-oxopropyl phosphate. D-erythro-1-(Imidazol-4-yl)glycerol 3-phosphate <=> 3-(Imidazol-4-yl)-2-oxopropyl phosphate + H2O (R03457, EC 4.2.1.19). Catalysed by imidazoleglycerol-phosphate dehydratase: hisB (LZ023_02445).
Step 7: 3-(Imidazol-4-yl)-2-oxopropyl phosphate => L-Histidinol phosphate. L-Histidinol phosphate + 2-Oxoglutarate <=> 3-(Imidazol-4-yl)-2-oxopropyl phosphate + L-Glutamate (R03243, EC 2.6.1.9). Catalysed by histidinol-phosphate aminotransferase: hisC (LZ023_12600).
Step 8: L-Histidinol phosphate => L-Histidinol. Reaction R03013.
Step 9: L-Histidinol => L-Histidinal. L-Histidinol + NAD+ <=> L-Histidinal + NADH + H+ (R03012, EC 1.1.1.23). Catalysed by histidinol dehydrogenase: hisD (LZ023_09480).
Step 10: L-Histidinal => L-Histidine. L-Histidinal + H2O + NAD+ <=> L-Histidine + NADH + H+ (R01163, EC 1.1.1.23). Catalysed by histidinol dehydrogenase: hisD.

Reaction sequence 4 (genes listed for only part of it):
Step 1: Phosphoenolpyruvate + D-Erythrose 4-phosphate => 2-Dehydro-3-deoxy-D-arabino-heptonate 7-phosphate. Phosphoenolpyruvate + D-Erythrose 4-phosphate + H2O <=> 2-Dehydro-3-deoxy-D-arabino-heptonate 7-phosphate + Orthophosphate (R01826, EC 2.5.1.54). Catalysed by 3-deoxy-7-phosphoheptulonate synthase: LZ023_13065, LZ023_29560.
Step 2: 2-Dehydro-3-deoxy-D-arabino-heptonate 7-phosphate => 3-Dehydroquinate. 2-Dehydro-3-deoxy-D-arabino-heptonate 7-phosphate <=> 3-Dehydroquinate + Orthophosphate (R03083, EC 4.2.3.4). Catalysed by 3-dehydroquinate synthase: aroB (LZ023_02000).
Step 3: 3-Dehydroquinate => 3-Dehydroshikimate. 3-Dehydroquinate <=> 3-Dehydroshikimate + H2O (R03084, EC 4.2.1.10). Catalysed by 3-dehydroquinate dehydratase I: aroD (LZ023_23575).
Step 4: 3-Dehydroshikimate => Shikimate. Reaction R02413.
Step 5: Shikimate => Shikimate 3-phosphate. ATP + Shikimate <=> ADP + Shikimate 3-phosphate (R02412, EC 2.7.1.71). Catalysed by shikimate kinase: aroK (LZ023_02005).
Step 6: Shikimate 3-phosphate => 5-O-(1-Carboxyvinyl)-3-phosphoshikimate. Reaction R03460.
Step 7: 5-O-(1-Carboxyvinyl)-3-phosphoshikimate => Chorismate. 5-O-(1-Carboxyvinyl)-3-phosphoshikimate <=> Chorismate + Orthophosphate (R01714, EC 4.2.3.5). Catalysed by chorismate synthase: aroC (LZ023_12830).

Reaction sequence 5:
Step 1: L-Glutamate => N-Acetyl-L-glutamate. Acetyl-CoA + L-Glutamate <=> CoA + N-Acetyl-L-glutamate (R00259, EC 2.3.1.1). Catalysed by amino-acid N-acetyltransferase: argA (LZ023_02795).
Step 2: N-Acetyl-L-glutamate => N-Acetyl-L-glutamate 5-phosphate. ATP + N-Acetyl-L-glutamate <=> ADP + N-Acetyl-L-glutamate 5-phosphate (R02649, EC 2.7.2.8). Catalysed by acetylglutamate kinase: argB (LZ023_05280).
Step 3: N-Acetyl-L-glutamate 5-phosphate => N-Acetyl-L-glutamate 5-semialdehyde. N-Acetyl-L-glutamate 5-semialdehyde + Orthophosphate + NADP+ <=> N-Acetyl-L-glutamate 5-phosphate + NADPH + H+ (R03443, EC 1.2.1.38). Catalysed by N-acetyl-gamma-glutamyl-phosphate reductase: argC (LZ023_07460), argC (LZ023_29895).
Step 4: N-Acetyl-L-glutamate 5-semialdehyde => N-Acetylornithine. N-Acetylornithine + 2-Oxoglutarate <=> N-Acetyl-L-glutamate 5-semialdehyde + L-Glutamate (R02283, EC 2.6.1.11). Catalysed by acetylornithine/N-succinyldiaminopimelate aminotransferase: LZ023_13885.
Step 5: N-Acetylornithine => L-Ornithine. N-Acetylornithine + H2O <=> Acetate + L-Ornithine (R00669, EC 3.5.1.16). Catalysed by acetylornithine deacetylase: argE (LZ023_02800), argE (LZ023_18750), argE (LZ023_24050).

Reaction sequence 6:
Step 1: D-Fructose 6-phosphate + D-Glyceraldehyde 3-phosphate <=> D-Erythrose 4-phosphate + D-Xylulose 5-phosphate (R01067, EC 2.2.1.1). Catalysed by transketolase: tkt (LZ023_06515), LZ023_23595.
Step 2: D-Erythrose 4-phosphate + D-Fructose 6-phosphate <=> Sedoheptulose 7-phosphate + D-Glyceraldehyde 3-phosphate. Sedoheptulose 7-phosphate + D-Glyceraldehyde 3-phosphate <=> D-Erythrose 4-phosphate + D-Fructose 6-phosphate (R08575, EC 2.2.1.2). Catalysed by transaldolase: tal (LZ023_16030).
Step 3: Sedoheptulose 7-phosphate + D-Glyceraldehyde 3-phosphate <=> D-Ribose 5-phosphate + D-Xylulose 5-phosphate (R01641, EC 2.2.1.1). Catalysed by transketolase: tkt, LZ023_23595.
Step 4: D-Xylulose 5-phosphate <=> D-Ribulose 5-phosphate. D-Ribulose 5-phosphate <=> D-Xylulose 5-phosphate (R01529, EC 5.1.3.1). Catalysed by ribulose-phosphate 3-epimerase: rpe (LZ023_07375).
Step 5: D-Ribulose 5-phosphate <=> D-Ribose 5-phosphate. D-Ribose 5-phosphate <=> D-Ribulose 5-phosphate (R01056, EC 5.3.1.6). Catalysed by ribose 5-phosphate isomerase A: rpiA (LZ023_05695).

Reaction sequence 7 (genes listed for only part of it):
Step 1: Chorismate => Anthranilate. Chorismate + Ammonia <=> Anthranilate + Pyruvate + H2O (R00985, EC 4.1.3.27). Catalysed by anthranilate synthase component I: trpE (LZ023_07395). Alternatively: Chorismate + L-Glutamine <=> Anthranilate + Pyruvate + L-Glutamate (R00986, EC 4.1.3.27). Catalysed by anthranilate synthase component I: trpE.
Step 2: Anthranilate => N-(5-Phospho-D-ribosyl)anthranilate. Reaction R01073.
Step 3: N-(5-Phospho-D-ribosyl)anthranilate => 1-(2-Carboxyphenylamino)-1-deoxy-D-ribulose 5-phosphate. Reaction R03509.
Step 4: 1-(2-Carboxyphenylamino)-1-deoxy-D-ribulose 5-phosphate => Indoleglycerol phosphate. 1-(2-Carboxyphenylamino)-1-deoxy-D-ribulose 5-phosphate <=> Indoleglycerol phosphate + CO2 + H2O (R03508, EC 4.1.1.48). Catalysed by indole-3-glycerol phosphate synthase: trpC (LZ023_07410).
Step 5: Indoleglycerol phosphate => L-Tryptophan. L-Serine + Indoleglycerol phosphate <=> L-Tryptophan + D-Glyceraldehyde 3-phosphate + H2O (R02722, EC 4.2.1.20). Catalysed by tryptophan synthase alpha chain: trpA (LZ023_04045).

Reaction sequence 8 (genes listed for only part of it):
Step 1: Glycerone phosphate <=> D-Glyceraldehyde 3-phosphate. D-Glyceraldehyde 3-phosphate <=> Glycerone phosphate (R01015, EC 5.3.1.1). Catalysed by triosephosphate isomerase (TIM): tpiA (LZ023_00385).
Step 2: D-Glyceraldehyde 3-phosphate <=> 3-Phospho-D-glyceroyl phosphate. Reaction R01061 or R01063.
Step 3: 3-Phospho-D-glyceroyl phosphate <=> 3-Phospho-D-glycerate. Reaction R01512.
Step 4: 3-Phospho-D-glycerate <=> 2-Phospho-D-glycerate. 2-Phospho-D-glycerate <=> 3-Phospho-D-glycerate (R01518, EC 5.4.2.12). Catalysed by 2,3-bisphosphoglycerate-independent phosphoglycerate mutase: gpmI (LZ023_02395).
Step 5: 2-Phospho-D-glycerate <=> Phosphoenolpyruvate. 2-Phospho-D-glycerate <=> Phosphoenolpyruvate + H2O (R00658, EC 4.2.1.11). Catalysed by enolase 1/2/3: eno (LZ023_11800).
Step 6: Phosphoenolpyruvate => Pyruvate. ATP + Pyruvate <=> ADP + Phosphoenolpyruvate (R00200, EC 2.7.1.40). Catalysed by pyruvate kinase: pyk (LZ023_10005).

Reaction sequence 9:
Step 1: 3-Phospho-D-glycerate <=> 3-Phosphonooxypyruvate. 3-Phospho-D-glycerate + NAD+ <=> 3-Phosphonooxypyruvate + NADH + H+ (R01513, EC 1.1.1.95). Catalysed by D-3-phosphoglycerate dehydrogenase / 2-oxoglutarate reductase: LZ023_14605.
Step 2: 3-Phosphonooxypyruvate <=> O-Phospho-L-serine. O-Phospho-L-serine + 2-Oxoglutarate <=> 3-Phosphonooxypyruvate + L-Glutamate (R04173, EC 2.6.1.52). Catalysed by phosphoserine aminotransferase: serC (LZ023_12590).
Step 3: O-Phospho-L-serine => L-Serine. O-Phospho-L-serine + H2O <=> L-Serine + Orthophosphate (R00582, EC 3.1.3.3). Catalysed by phosphoserine phosphatase: serB (LZ023_01525).

Reaction sequence 10:
Step 1: Chorismate <=> Prephenate (R01715, EC 5.4.99.5). Catalysed by chorismate mutase / prephenate dehydratase: pheA (LZ023_12595).
Step 2: Prephenate => Phenylpyruvate. Prephenate <=> Phenylpyruvate + H2O + CO2 (R01373, EC 4.2.1.51). Catalysed by chorismate mutase / prephenate dehydratase: pheA.
Step 3: Phenylpyruvate => L-Phenylalanine. L-Phenylalanine + 2-Oxoglutarate <=> Phenylpyruvate + L-Glutamate (R00694, EC 2.6.1.57, 2.6.1.9). Catalysed by histidinol-phosphate aminotransferase: hisC; aromatic-amino-acid transaminase: LZ023_13370, LZ023_15470.

Reaction sequence 11 (genes listed for only part of it):
Step 1: Oxaloacetate + Acetyl-CoA => Citrate. Citrate + CoA <=> Acetyl-CoA + H2O + Oxaloacetate (R00351, EC 2.3.3.1, 2.3.3.5). Catalysed by citrate synthase: gltA (LZ023_29825); 2-methylcitrate synthase: prpC (LZ023_20525), prpC (LZ023_21435).
Step 2: Citrate => Isocitrate. Citrate <=> cis-Aconitate + H2O (R01325, EC 4.2.1.3). Catalysed by aconitate hydratase 2 / 2-methylisocitrate dehydratase: acnB (LZ023_13685), acnB (LZ023_20490); aconitate hydratase A / 2-methylisocitrate dehydratase: acnA (LZ023_13635). Then: Isocitrate <=> cis-Aconitate + H2O (R01900, EC 4.2.1.3). Catalysed by aconitate hydratase 2 / 2-methylisocitrate dehydratase: acnB; aconitate hydratase A / 2-methylisocitrate dehydratase: acnA. Alternatively: Citrate <=> Isocitrate (R01324, EC 4.2.1.3). Catalysed by aconitate hydratase 2 / 2-methylisocitrate dehydratase: acnB; aconitate hydratase A / 2-methylisocitrate dehydratase: acnA.
Step 3: Isocitrate => 2-Oxoglutarate. Reaction R01899 then R00268 or R00267 or R00709.

Reaction sequence 12 (genes listed for only part of it):
Step 1: L-Glutamate => L-Glutamyl 5-phosphate. ATP + L-Glutamate <=> ADP + L-Glutamyl 5-phosphate (R00239, EC 2.7.2.11). Catalysed by glutamate 5-kinase: proB (LZ023_08815).
Step 2: L-Glutamyl 5-phosphate => L-Glutamate 5-semialdehyde. Reaction R03313.
Step 3: L-Glutamate 5-semialdehyde => (S)-1-Pyrroline-5-carboxylate. L-Glutamate 5-semialdehyde <=> (S)-1-Pyrroline-5-carboxylate + H2O (R03314). Non-enzymatic.
Step 4: (S)-1-Pyrroline-5-carboxylate => L-Proline. L-Proline + NADP+ <=> (S)-1-Pyrroline-5-carboxylate + NADPH + H+ (R01251, EC 1.5.1.2). Catalysed by pyrroline-5-carboxylate reductase: proC (LZ023_06275).

Reaction sequence 13 (genes listed for only part of it):
Step 1: L-Glutamate => N-Acetyl-L-glutamate. Reaction R00259 (argA), as in step 1 of reaction sequence 5.
Step 2: N-Acetyl-L-glutamate => N-Acetyl-L-glutamate 5-phosphate. Reaction R02649 (argB), as in step 2 of reaction sequence 5.
Step 3: N-Acetyl-L-glutamate 5-phosphate => N-Acetyl-L-glutamate 5-semialdehyde. Reaction R03443 (argC), as in step 3 of reaction sequence 5.
Step 4: N-Acetyl-L-glutamate 5-semialdehyde => N-Acetylornithine. Reaction R02283 (LZ023_13885), as in step 4 of reaction sequence 5.
Step 5: N-Acetylornithine + Carbamoyl phosphate => N-Acetyl-L-citrulline. Reaction R07245.
Step 6: N-Acetyl-L-citrulline => L-Citrulline. N-Acetyl-L-citrulline + H2O <=> Acetate + L-Citrulline (R09107, EC 3.5.1.16). Catalysed by acetylornithine deacetylase: argE.
Step 7: L-Citrulline + L-Aspartate => N-(L-Arginino)succinate. Reaction R01954.
Step 8: N-(L-Arginino)succinate => L-Arginine + Fumarate. N-(L-Arginino)succinate <=> Fumarate + L-Arginine (R01086, EC 4.3.2.1). Catalysed by argininosuccinate lyase: argH (LZ023_03075).

Reaction sequence 14 (genes listed for only part of it):
Step 1: L-Aspartate => 4-Phospho-L-aspartate. Reaction R00480.
Step 2: 4-Phospho-L-aspartate => L-Aspartate 4-semialdehyde. Reaction R02291 (asd), as in step 2 of reaction sequence 2.
Step 3: L-Aspartate 4-semialdehyde => L-Homoserine. L-Homoserine + NAD+ <=> L-Aspartate 4-semialdehyde + NADH + H+ (R01773, EC 1.1.1.3). Catalysed by homoserine dehydrogenase: LZ023_32710. Alternatively: L-Homoserine + NADP+ <=> L-Aspartate 4-semialdehyde + NADPH + H+ (R01775, EC 1.1.1.3). Catalysed by homoserine dehydrogenase: LZ023_32710.
Step 4: L-Homoserine => O-Succinyl-L-homoserine. Reaction R01777.
Step 5: O-Succinyl-L-homoserine => L-Cystathionine. Reaction R03260.
Step 6: From the product of step 3: L-Homoserine => O-Phospho-L-homoserine. Reaction R01771.
Step 7: O-Phospho-L-homoserine => L-Cystathionine. Reaction R13363.
Step 8: L-Cystathionine => L-Homocysteine. L-Cystathionine + H2O <=> L-Homocysteine + Ammonia + Pyruvate (R01286, EC 4.4.1.13). Catalysed by cysteine-S-conjugate beta-lyase: LZ023_28810, LZ023_28815.
Step 9: L-Homocysteine => L-Methionine. 5-Methyltetrahydrofolate + L-Homocysteine <=> Tetrahydrofolate + L-Methionine (R00946, EC 2.1.1.13). Catalysed by 5-methyltetrahydrofolate--homocysteine methyltransferase: metH (LZ023_27725).

Reaction sequence 15 (genes listed for only part of it):
Step 1: Pyruvate => (R)-2-Methylmalate. Reaction R07399.
Step 2: (R)-2-Methylmalate => 2-Methylmaleate. (R)-2-Methylmalate <=> 2-Methylmaleate + H2O (R03896, EC 4.2.1.35). Catalysed by 3-isopropylmalate/(R)-2-methylmalate dehydratase large subunit: leuC (LZ023_23360), leuC (LZ023_30715); 3-isopropylmalate/(R)-2-methylmalate dehydratase small subunit: leuD (LZ023_23365), leuD (LZ023_30710).
Step 3: 2-Methylmaleate => D-erythro-3-Methylmalate. 2-Methylmaleate + H2O <=> D-erythro-3-Methylmalate (R03898, EC 4.2.1.35). Catalysed by 3-isopropylmalate/(R)-2-methylmalate dehydratase large subunit: leuC; 3-isopropylmalate/(R)-2-methylmalate dehydratase small subunit: leuD.
Step 4: D-erythro-3-Methylmalate => 2-Oxobutanoate. 2-Oxobutanoate + CO2 + NADH + H+ <=> D-erythro-3-Methylmalate + NAD+ (R00994, EC 1.1.1.85). Catalysed by 3-isopropylmalate dehydrogenase: leuB (LZ023_30705).

Further reactions:
* L-Methionine => S-Adenosyl-L-methionine. Orthophosphate + Diphosphate + S-Adenosyl-L-methionine <=> ATP + L-Methionine + H2O (R00177, EC 2.5.1.6). Catalysed by S-adenosylmethionine synthetase: metK (LZ023_06505).
* Carbamoyl phosphate + L-Ornithine => L-Citrulline. Carbamoyl phosphate + L-Ornithine <=> Orthophosphate + L-Citrulline (R01398, EC 2.1.3.3). Catalysed by ornithine carbamoyltransferase: argF (LZ023_31635).
* O-Phospho-L-homoserine => L-Threonine. O-Phospho-L-homoserine + H2O <=> L-Threonine + Orthophosphate (R01466, EC 4.2.3.1). Catalysed by threonine synthase: thrC (LZ023_32705).
* D-Fructose 1,6-bisphosphate <=> D-Glyceraldehyde 3-phosphate. D-Fructose 1,6-bisphosphate <=> Glycerone phosphate + D-Glyceraldehyde 3-phosphate (R01068, EC 4.1.2.13). Catalysed by fructose-bisphosphate aldolase, class II: fba (LZ023_06540).
* 3-(4-Hydroxyphenyl)pyruvate => L-Tyrosine. L-Tyrosine + 2-Oxoglutarate <=> 3-(4-Hydroxyphenyl)pyruvate + L-Glutamate (R00734, EC 2.6.1.57, 2.6.1.9). Catalysed by histidinol-phosphate aminotransferase: hisC; aromatic-amino-acid transaminase: LZ023_13370, LZ023_15470.
* Prephenate => L-Arogenate. Oxaloacetate + L-Arogenate <=> L-Aspartate + Prephenate (R01731, EC 2.6.1.57). Catalysed by aromatic-amino-acid transaminase: LZ023_13370, LZ023_15470.
* L-Arogenate => L-Phenylalanine. L-Arogenate <=> L-Phenylalanine + H2O + CO2 (R00691, EC 4.2.1.51). Catalysed by chorismate mutase / prephenate dehydratase: pheA.
* O-Acetyl-L-serine + Hydrogen sulfide => L-Cysteine. O-Acetyl-L-serine + Hydrogen sulfide <=> L-Cysteine + Acetate (R00897, EC 2.5.1.47). Catalysed by cysteine synthase: cysK (LZ023_10880).
* L-Aspartate 4-semialdehyde => L-2,4-Diaminobutanoate. L-Glutamate + L-Aspartate 4-semialdehyde <=> 2-Oxoglutarate + L-2,4-Diaminobutanoate (R06977, EC 2.6.1.76). Catalysed by diaminobutyrate-2-oxoglutarate transaminase: LZ023_26375.
* Pyruvate => Oxaloacetate. ATP + Pyruvate + HCO3- <=> ADP + Orthophosphate + Oxaloacetate (R00344, EC 6.4.1.1). Catalysed by pyruvate carboxylase subunit B: oadA (LZ023_04735).
* 3-Methyl-2-oxobutanoic acid => alpha-Isopropylmalate. alpha-Isopropylmalate + CoA <=> Acetyl-CoA + 3-Methyl-2-oxobutanoic acid + H2O (R01213, EC 2.3.3.13). Catalysed by 2-isopropylmalate synthase: leuA (LZ023_33005).
* alpha-Isopropylmalate => (2R,3S)-3-Isopropylmalate. (2R,3S)-3-Isopropylmalate <=> alpha-Isopropylmalate (R10170, EC 4.2.1.33). Catalysed by 3-isopropylmalate/(R)-2-methylmalate dehydratase large subunit: leuC; 3-isopropylmalate/(R)-2-methylmalate dehydratase small subunit: leuD.
* (2R,3S)-3-Isopropylmalate => 4-Methyl-2-oxopentanoate. (2R,3S)-3-Isopropylmalate + NAD+ <=> 4-Methyl-2-oxopentanoate + CO2 + NADH + H+ (R10052, EC 1.1.1.85). Catalysed by 3-isopropylmalate dehydrogenase: leuB.
* L-Aspartate => L-Asparagine. ATP + L-Aspartate + L-Glutamine + H2O <=> AMP + Diphosphate + L-Asparagine + L-Glutamate (R00578, EC 6.3.5.4). Catalysed by asparagine synthase (glutamine-hydrolysing): LZ023_12465.
* L-Glutamate => L-Glutamine. ATP + L-Glutamate + Ammonia <=> ADP + Orthophosphate + L-Glutamine (R00253, EC 6.3.1.2). Catalysed by glutamine synthetase: LZ023_32075.
* L-Glutamine => L-Glutamate. 2 L-Glutamate + NADP+ <=> L-Glutamine + 2-Oxoglutarate + NADPH + H+ (R00114, EC 1.4.1.13). Catalysed by glutamate synthase (NADPH) large chain: gltB (LZ023_01990).
* L-Threonine <=> Glycine. L-Threonine <=> Glycine + Acetaldehyde (R00751, EC 4.1.2.48). Catalysed by threonine aldolase: LZ023_06790.
* Glycine <=> L-Serine. 5,10-Methylenetetrahydrofolate + Glycine + H2O <=> Tetrahydrofolate + L-Serine (R00945, EC 2.1.2.1). Catalysed by glycine hydroxymethyltransferase: LZ023_08695, LZ023_10560.
* (S)-1-Pyrroline-5-carboxylate => L-Proline. L-Proline + NAD+ <=> (S)-1-Pyrroline-5-carboxylate + NADH + H+ (R01248, EC 1.5.1.2). Catalysed by pyrroline-5-carboxylate reductase: proC.
* O-Phospho-L-serine => L-Cysteine. O-Phospho-L-serine + Hydrogen sulfide <=> L-Cysteine + Orthophosphate (R07274, EC 2.5.1.47). Catalysed by cysteine synthase: cysK.
* L-Phenylalanine => L-Tyrosine. Tetrahydrobiopterin + L-Phenylalanine + Oxygen <=> Dihydrobiopterin + L-Tyrosine + H2O (R01795, EC 1.14.16.1). Catalysed by phenylalanine-4-hydroxylase: phhA (LZ023_31395).
* O-Acetyl-L-serine => S-Sulfo-L-cysteine. O-Acetyl-L-serine + Thiosulfate <=> S-Sulfo-L-cysteine + Acetate (R03132, EC 2.5.1.144). Catalysed by S-sulfo-L-cysteine synthase (O-acetyl-L-serine-dependent): cysM (LZ023_11280).
* L-Histidinol => L-Histidine. L-Histidinol + 2 NAD+ + H2O <=> L-Histidine + 2 NADH + 2 H+ (R01158, EC 1.1.1.23). Catalysed by histidinol dehydrogenase: hisD.

This pathway is Biosynthesis of amino acids - Pseudomonas silvicola.
KEGG pathway psiv01230
Class: Pathway map

Modules complete in this genome:
* Valine/isoleucine biosynthesis, pyruvate => valine / 2-oxobutanoate => isoleucine (M00019)
* Serine biosynthesis, glycerate-3P => serine (M00020)
* Cysteine biosynthesis, serine => cysteine (M00021)
* Shikimate pathway, phosphoenolpyruvate + erythrose-4P => chorismate (M00022)
* Tryptophan biosynthesis, chorismate => tryptophan (M00023)
* Phenylalanine biosynthesis, chorismate => phenylpyruvate => phenylalanine (M00024)
* Histidine biosynthesis, PRPP => histidine (M00026)
* Ornithine biosynthesis, glutamate => ornithine (M00028)
* Citrate cycle, first carbon oxidation, oxaloacetate => 2-oxoglutarate (M00010)
* Glycolysis, core module involving three-carbon compounds (M00002)
* Pentose phosphate pathway, non-oxidative phase, fructose-6P => ribose-5P (M00007)
* Proline biosynthesis, glutamate => proline (M00015)
* Lysine biosynthesis, succinyl-DAP pathway, aspartate => lysine (M00016)
* Isoleucine biosynthesis, threonine => 2-oxobutanoate => isoleucine (M00570)
* Leucine biosynthesis, 2-oxoisovalerate => 2-oxoisocaproate (M00432)
